One subsystem of AGORA2 Escherichia coli 180600, a genome-scale metabolic model of Escherichia coli 180600, version 2.01: 23 reactions and 41 genes.

1. Aminoacetone:Oxygen Oxidoreductase (Deaminating) (Flavin-Containing), EC 1.4.3.21, 1.4.3.4, 1.4.3.6
   ammonioacetone + H2O + O2 -> Hydrogen peroxide + methylglyoxal + Ammonium  (cytosol)
   Genes: EC180600_RS09140
   Rhea 28189; KEGG R02529; MetaNetX MNXR95149

2. aspartate kinase, irreversible
   L-aspartate + ATP -> 4-Phospho-L-aspartate + ADP  (cytosol)
   Genes: 1116105.3.4540.peg or 1116105.3.4630.peg or 1116105.3.5090.peg

3. aspartate-semialdehyde dehydrogenase, EC 1.2.1.11
   L-Aspartate 4-semialdehyde + NADP+ + phosphate <-> 4-Phospho-L-aspartate + H+ + NADPH  (cytosol)
   Genes: 1116105.3.2752_2.peg or 1116105.3.3978_2.peg
   MetaNetX MNXR832

4. choline dehydrogenase, EC 1.1.1.-, 1.1.1.1
   Choline + NAD+ -> betaine aldehyde + H+ + NADH  (cytosol)
   Genes: EC180600_RS03315 or (WP_000855625.1 or EC180600_RS24835 or EC180600_RS03385 or EC180600_RS09435 or EC180600_RS08475 or EC180600_RS20975)
   Rhea 33054; KEGG R08557; MetaNetX MNXR96697

5. betaine-aldehyde dehydrogenase, EC 1.2.1.8
   betaine aldehyde + H2O + NAD+ -> glycine betaine + 2 H+ + NADH  (cytosol)
   Genes: EC180600_RS03320
   Rhea 15308; KEGG R02565; MetaNetX MNXR96237

6. betaine-aldehyde dehydrogenase, EC 1.2.1.8
   betaine aldehyde + H2O + NADP+ -> glycine betaine + 2 H+ + NADPH  (cytosol)
   Genes: EC180600_RS03320
   Rhea 30070; KEGG R02566; MetaNetX MNXR96238

7. homoserine dehydrogenase (NADH), EC 1.1.1.3
   L-homoserine + NAD+ <-> L-Aspartate 4-semialdehyde + H+ + NADH  (cytosol)
   Genes: 1116105.3.4540_1.peg or 1116105.3.5090_1.peg
   MetaNetX MNXR3044

8. homoserine dehydrogenase (NADPH), EC 1.1.1.3
   L-homoserine + NADP+ <-> L-Aspartate 4-semialdehyde + H+ + NADPH  (cytosol)
   Genes: 1116105.3.4540.peg or 1116105.3.5090.peg
   MetaNetX MNXR3045

9. homoserine kinase, EC 2.7.1.39
   ATP + L-homoserine -> ADP + H+ + O-phosphonato-L-homoserine(2-)  (cytosol)
   Genes: 1116105.3.5091_6.peg
   Rhea 13988; KEGG R01771; MetaNetX MNXR100737

10. Threonine Synthase, EC 4.2.3.1
   H2O + O-phosphonato-L-homoserine(2-) -> phosphate + L-threonine  (cytosol)
   Genes: 1116105.3.5092.peg
   KEGG R01466; MetaNetX MNXR104846

11. Threonine aldolase
   L-threonine -> Acetaldehyde + Glycine  (cytosol)
   Genes: 1116105.3.1225.peg

12. glycine-cleavage complex, EC 1.4.4.2
   Glycine + H+ + Lipoylprotein -> S-Aminomethyldihydrolipoylprotein + CO2  (cytosol)
   Genes: EC180600_RS17660
   MetaNetX MNXR55549

13. glycine cleavage complex, EC 2.1.2.10
   S-Aminomethyldihydrolipoylprotein + 5,6,7,8-Tetrahydrofolate -> Dihydrolipolprotein + 5,10-Methylenetetrahydrofolate + Ammonium  (cytosol)
   Genes: (EC180600_RS17670 and EC180600_RS17665) or (WP_000173474.1 or WP_001028614.1 or EC180600_RS14990)
   MetaNetX MNXR82977

14. glycine-cleavage complex, EC 1.8.1.4
   Dihydrolipolprotein + NAD+ -> H+ + Lipoylprotein + NADH  (cytosol)
   Genes: EC180600_RS02450 or (EC180600_RS17660 and EC180600_RS17665) or (unknown gene and EC180600_RS17665 and unknown gene)
   MetaNetX MNXR2572

15. Glycine Hydroxymethyltransferase, Reversible, EC 2.1.2.1
   L-serine + 5,6,7,8-Tetrahydrofolate <-> Glycine + H2O + 5,10-Methylenetetrahydrofolate  (cytosol)
   Genes: 1116105.3.2992.peg
   Rhea 15484; KEGG R00945; MetaNetX MNXR100142

16. glycine C-acetyltransferase, EC 2.3.1.29
   Acetyl-CoA + Glycine <-> L-2-amino-3-oxobutanoic acid + CoA  (cytosol)
   Genes: 1116105.3.3559_5.peg or 1116105.3.4161_4.peg
   MetaNetX MNXR69171

17. L-threonine dehydrogenase, EC 1.1.1.103
   NAD+ + L-threonine -> L-2-amino-3-oxobutanoic acid + H+ + NADH  (cytosol)
   Genes: 1116105.3.4160.peg
   MetaNetX MNXR69968

18. L-Threonine Deaminase, EC 4.3.1.19
   L-threonine -> 2-Oxobutanoate + Ammonium  (cytosol)
   Genes: 1116105.3.3714_2.peg or 1116105.3.4370_3.peg
   KEGG R00996; MetaNetX MNXR104714

19. O-carbamoyl-L-serine ammonia-lyase (decarboxylating; pyruvate-forming)
   H2O + H+ + O-Carbamoyl-L-serine <-> CO2 + 2 Ammonium + Pyruvate  (cytosol)
   Genes: WP_000626396.1 or WP_024168304.1 or WP_001664774.1

20. 3-Phospho-D-glycerateNAD+ 2-oxidoreductase, EC 1.1.1.95
   3-Phospho-D-glycerate + NAD+ <-> 3-phosphonatooxypyruvate(3-) + H+ + NADH  (cytosol)
   Genes: 1116105.3.3470.peg
   MetaNetX MNXR4184

21. Phosphoserine Transaminase, EC 2.6.1.52
   3-phosphonatooxypyruvate(3-) + L-glutamate -> 2-Oxoglutarate + O-Phospho-L-serine  (cytosol)
   Genes: 1116105.3.1264_2.peg
   Rhea 14332; KEGG R04173; MetaNetX MNXR103225

22. Phosphoserine Phosphatase (L-Serine), EC 3.1.3.3
   H2O + O-Phospho-L-serine -> phosphate + L-serine  (cytosol)
   Genes: 1116105.3.3001_6.peg or 1116105.3.5074_4.peg
   Rhea 21211; KEGG R00582; MetaNetX MNXR103260

23. d_Serine deaminase, EC 4.3.1.18
   D-serine -> Ammonium + Pyruvate  (cytosol)
   Genes: WP_024168314.1 or EC180600_RS14200
   MetaNetX MNXR84189

Subsystem: Glycine, serine, alanine, and threonine metabolism